One subsystem of Path2Models BMID000000142334, a genome-scale metabolic model of Shigella flexneri serotype X (strain 2002017): 16 reactions and 12 genes.
The model assigns no subsystems; reactions are grouped by the KEGG pathway of their KEGG reaction, so a group may be only a fragment of its pathway. Arrows are two-way because the pipeline did not curate directions.

1. Acetyl-CoA:acetyl-CoA C-acetyltransferase, EC 2.3.1.16, 2.3.1.9
   CoA + acetoacetyl-CoA(4-) <=> 2 acetyl-CoA(4-)  (intracellular)
   Genes: SFxv_3128

2. 1-Deoxy-D-xylulose-5-phosphate pyruvate-lyase (carboxylating), EC 2.2.1.7
   H(+) + pyruvate + D-glyceraldehyde 3-phosphate <=> CO(2) + 1-deoxy-D-xylulose 5-phosphate(2-)  (intracellular)
   Genes: SFxv_0397

3. 1-Deoxy-D-xylulose-5-phosphate isomeroreductase, EC 1.1.1.267
   H(+) + NADPH + 1-deoxy-D-xylulose 5-phosphate(2-) <=> 2-C-methyl-D-erythritol 4-phosphate(2-) + NADP(+)  (intracellular)
   Genes: SFxv_0173

4. CTP: 2-C-Methyl-D-erythritol 4-phosphate cytidylyltransferase, EC 2.7.7.60
   H(+) + diphosphate(3-) + 4-CDP-2-C-methyl-D-erythritol(2-) <=> H(+) + 2-C-methyl-D-erythritol 4-phosphate(2-) + CTP(3-)  (intracellular)
   Genes: SFxv_3038

5. dimethyallyl diphosphate:NADP+ oxidoreductase, EC 1.17.1.2
   Dimethylallyl diphosphate + H2O + NADP(+) <=> H(+) + NADPH + 1-hydroxy-2-methyl-2-(E)-butenyl 4-diphosphate  (intracellular)
   Genes: SFxv_0027

6. (E)-4-hydroxy-3-methylbut-2-en-1-yl-diphosphate:oxidized ferredoxin oxidoreductase (hydrating), EC 1.17.7.1
   H(+) + 2-C-methyl-D-erythritol 2,4-cyclic diphosphate(2-) + 2 reduced ferredoxin <=> 2 oxidized ferredoxin + H2O + 1-hydroxy-2-methyl-2-(E)-butenyl 4-diphosphate  (intracellular)
   Genes: SFxv_2816

7. R08210, EC 1.17.1.2
   Dimethylallyl diphosphate + H2O + NAD(+) <=> H(+) + NADH(2-) + 1-hydroxy-2-methyl-2-(E)-butenyl 4-diphosphate  (intracellular)
   Genes: SFxv_0027

8. isopentenyl-diphosphate:NAD(P)+ oxidoreductase, EC 1.17.1.2
   H2O + NADP(+) + Isopentenyl diphosphate <=> H(+) + NADPH + 1-hydroxy-2-methyl-2-(E)-butenyl 4-diphosphate  (intracellular)
   Genes: SFxv_0027

9. isopentenyl-diphosphate:NAD+ oxidoreductase, EC 1.17.1.2
   H2O + NAD(+) + Isopentenyl diphosphate <=> H(+) + NADH(2-) + 1-hydroxy-2-methyl-2-(E)-butenyl 4-diphosphate  (intracellular)
   Genes: SFxv_0027

10. ATP:4-(Cytidine 5'-diphospho)-2-C-methyl-D-erythritol 2-phosphotransferase, EC 2.7.1.148
   H(+) + 4-CDP-2-C-methyl-D-erythritol 2-phosphate + ADP <=> 4-CDP-2-C-methyl-D-erythritol(2-) + ATP  (intracellular)
   Genes: SFxv_1383

11. 2-Phospho-4-(cytidine 5'-diphospho)-2-C-methyl-D-erythritol CMP-lyase (cyclizing), EC 4.6.1.12
   4-CDP-2-C-methyl-D-erythritol 2-phosphate <=> 2-C-methyl-D-erythritol 2,4-cyclic diphosphate(2-) + CMP  (intracellular)
   Genes: SFxv_3037

12. Isopentenyl-diphosphate delta3-delta2-isomerase, EC 5.3.3.2
   Dimethylallyl diphosphate <=> Isopentenyl diphosphate  (intracellular)
   Genes: SFxv_3153

13. GPPSYN-RXN, EC 2.5.1.1, 2.5.1.10, 2.5.1.29
   Dimethylallyl diphosphate + Isopentenyl diphosphate <=> Geranyl diphosphate + diphosphate(3-)  (intracellular)
   Genes: SFxv_0398

14. Geranyl-diphosphate:isopentenyl-diphosphate geranyltrans-transferase, EC 2.5.1.1, 2.5.1.10, 2.5.1.29
   Geranyl diphosphate + Isopentenyl diphosphate <=> diphosphate(3-) + Farnesyl diphosphate  (intracellular)
   Genes: SFxv_0398

15. (2E,6E)-farnesyl-diphosphate:isopentenyl-diphosphate cistransferase (adding 8 isopentenyl units), EC 2.5.1.31
   Farnesyl diphosphate + 8 Isopentenyl diphosphate <=> 8 diphosphate(3-) + Undecaprenyl diphosphate  (intracellular)
   Genes: SFxv_0174

16. (2E,6E)-farnesyl-diphosphate:isopentenyl-diphosphate farnesyltranstransferase (adding 5 isopentenyl units), EC 2.5.1.90
   Farnesyl diphosphate + 5 Isopentenyl diphosphate <=> 5 diphosphate(3-) + all-trans-Octaprenyl diphosphate  (intracellular)
   Genes: SFxv_3540

Genes: SFxv_3128, SFxv_0397, SFxv_0173, SFxv_3038, SFxv_1383, SFxv_3037, SFxv_2816, SFxv_0027, SFxv_3153, SFxv_0398, SFxv_0174, SFxv_3540

Subsystem: Terpenoid backbone biosynthesis